One subsystem of Generated by homology with MetaCyc database (JunGeng/Microbiota-D3), a genome-scale metabolic model of Intestinibacter bartlettii DSM 16795: 6 reactions and 7 genes.

1. 4-hydroxy-tetrahydrodipicolinate synthase, EC 4.3.3.7
   L-aspartate 4-semialdehyde + pyruvate -> (2S,4S)-4-hydroxy-2,3,4,5-tetrahydrodipicolinate + H+ + H2O  (system)
   Genes: dapA or dapA
   Evidence: PMID 20503968
   KEGG R10147, R02292

2. 4-hydroxy-tetrahydrodipicolinate reductase, EC 1.17.1.8
   (2S,4S)-4-hydroxy-2,3,4,5-tetrahydrodipicolinate + NADH-P-OR-NOP + H+ -> (S)-2,3,4,5-tetrahydrodipicolinate + NAD(P)+ + H2O  (system)
   Genes: WP_039905233.1
   Evidence: PMID 4378965
   Rhea 35333; KEGG R04199, R04198

3. diaminopimelate epimerase, EC 5.1.1.7
   L,L-diaminopimelate <-> meso-diaminopimelate  (system)
   Genes: dapF
   Rhea 15396; KEGG R02735

4. diaminopimelate decarboxylase, EC 4.1.1.20
   meso-diaminopimelate + H+ -> CO2 + L-lysine  (system)
   Genes: lysA
   Rhea 15102; KEGG R00451

5. aspartate kinase;aspartokinase, EC 2.7.2.4
   ATP + L-aspartate -> ADP + L-aspartyl-4-phosphate  (system)
   Genes: NQ514_RS07735 or dapG
   Rhea 23779; KEGG R00480

6. aspartate semialdehyde dehydrogenase;aspartate-beta-semialdehyde dehydrogenase;aspartate-semialdehyde dehydrogenase, EC 1.2.1.11
   L-aspartate 4-semialdehyde + NADP+ + phosphate <-> L-aspartyl-4-phosphate + NADPH + H+  (system)
   Genes: NQ514_RS03600
   Rhea 24287; KEGG R02291

Genes: dapA, dapF, lysA, WP_039905233.1, NQ514_RS07735, dapG, NQ514_RS03600

Subsystem: L-lysine biosynthesis VI